iCY1106_github_orig (zoey-rw/soil_microbe_GEMs): Xenobiotics Biodegradation and Metabolism:Chlorocyclohexane and chlorobenzene degradation
Organism: an organism or community that the file does not name
4 reactions and 1 gene.

reaction | equation | compartment | EC | gene rule | PMID
Oxidoreductases | nad+ + cis-Chlorobenzene dihydrodiol → NADH + H+ + Tetrachlorocatechol | mitochondrion | 1.3.1.- | MA-182-187 | -
Oxidoreductases | NADP+ + cis-Chlorobenzene dihydrodiol → NADPH + H+ + Tetrachlorocatechol | mitochondrion | 1.3.1.- | MA-182-187 | -
Oxidoreductases | nad+ + cis-2,3-Dihydrodiol 1,1,1-Trichloro-2,2-bis(4'-chlorophenyl)ethane → NADH + H+ + 2,3-Dihydroxy 1,1,1-Trichloro-2,2-bis(4'-chlorophenyl)ethane | mitochondrion | 1.3.1.- | MA-182-187 | -
Oxidoreductases | NADP+ + cis-2,3-Dihydrodiol 1,1,1-Trichloro-2,2-bis(4'-chlorophenyl)ethane → NADPH + H+ + 2,3-Dihydroxy 1,1,1-Trichloro-2,2-bis(4'-chlorophenyl)ethane | mitochondrion | 1.3.1.- | MA-182-187 | -